A KEGG organism pathway
Organism: Gimibacter soli (Prokaryotes > Bacteria > Alphaproteobacteria > Gimibacter)
Genes are placed on KEGG's reference pathway by orthology. The organism may not use every step.

Reaction sequence 1:
1. ADP => dADP. dADP + Thioredoxin disulfide + H2O <=> Thioredoxin + ADP (R02017, EC 1.17.4.1). Catalysed by ribonucleoside-diphosphate reductase alpha chain: PH603_00165, PH603_09425; ribonucleoside-diphosphate reductase beta chain: PH603_00160.
2. dADP <=> dATP. ATP + dADP <=> ADP + dATP (R01137, EC 2.7.4.6). Catalysed by nucleoside-diphosphate kinase: ndk (PH603_09670).
3. New starting compound: GDP => dGDP. dGDP + Thioredoxin disulfide + H2O <=> GDP + Thioredoxin (R02019, EC 1.17.4.1). Catalysed by ribonucleoside-diphosphate reductase alpha chain: PH603_00165, PH603_09425; ribonucleoside-diphosphate reductase beta chain: PH603_00160.
4. dGDP <=> dGTP. ATP + dGDP <=> ADP + dGTP (R01857, EC 2.7.4.6). Catalysed by nucleoside-diphosphate kinase: ndk.
5. New starting compound: CDP => dCDP. dCDP + Thioredoxin disulfide + H2O <=> Thioredoxin + CDP (R02024, EC 1.17.4.1). Catalysed by ribonucleoside-diphosphate reductase alpha chain: PH603_00165, PH603_09425; ribonucleoside-diphosphate reductase beta chain: PH603_00160.
6. dCDP <=> dCTP. ATP + dCDP <=> ADP + dCTP (R02326, EC 2.7.4.6). Catalysed by nucleoside-diphosphate kinase: ndk.
7. New starting compound: UDP <=> dUDP. dUDP + Thioredoxin disulfide + H2O <=> Thioredoxin + UDP (R02018, EC 1.17.4.1). Catalysed by ribonucleoside-diphosphate reductase alpha chain: PH603_00165, PH603_09425; ribonucleoside-diphosphate reductase beta chain: PH603_00160.
8. dUDP <=> dUTP. ATP + dUDP <=> ADP + dUTP (R02331, EC 2.7.4.6). Catalysed by nucleoside-diphosphate kinase: ndk.

Reaction sequence 2:
1. UDP <=> dUDP. Reaction R02018 (PH603_00165, PH603_09425, PH603_00160), as in step 7 of reaction sequence 1.
2. dUDP <=> dUTP. Reaction R02331 (ndk), as in step 8 of reaction sequence 1.
3. dUTP => dUMP. dUTP + H2O <=> dUMP + Diphosphate (R02100, EC 3.6.1.23). Catalysed by dUTP diphosphatase: dut (PH603_01185).
4. dUMP => dTMP. dUMP + 5,10-Methylenetetrahydrofolate <=> Dihydrofolate + dTMP (R02101, EC 2.1.1.45). Catalysed by thymidylate synthase: PH603_13625.
5. dTMP => dTDP. ATP + dTMP <=> ADP + dTDP (R02094, EC 2.7.4.9). Catalysed by dTMP kinase: tmk (PH603_10005).
6. dTDP <=> dTTP. ATP + dTDP <=> ADP + dTTP (R02093, EC 2.7.4.6). Catalysed by nucleoside-diphosphate kinase: ndk.

Reaction sequence 3:
1. IMP => Xanthosine 5'-phosphate. IMP + NAD+ + H2O <=> Xanthosine 5'-phosphate + NADH + H+ (R01130, EC 1.1.1.205). Catalysed by IMP dehydrogenase: guaB (PH603_09300).
2. Xanthosine 5'-phosphate => GMP. ATP + Xanthosine 5'-phosphate + Ammonia <=> AMP + Diphosphate + GMP (R01230, EC 6.3.5.2). Catalysed by GMP synthase (glutamine-hydrolysing): guaA (PH603_09720). Alternatively: ATP + Xanthosine 5'-phosphate + L-Glutamine + H2O <=> AMP + Diphosphate + GMP + L-Glutamate (R01231, EC 6.3.5.2). Catalysed by GMP synthase (glutamine-hydrolysing): guaA.
3. GMP <=> GDP. ATP + GMP <=> ADP + GDP (R00332, EC 2.7.4.8). Catalysed by guanylate kinase: gmk (PH603_09610).
4. GDP <=> GTP. ATP + GDP <=> ADP + GTP (R00330, EC 2.7.4.6). Catalysed by nucleoside-diphosphate kinase: ndk.

Reaction sequence 4:
1. UMP <=> UDP. ATP + UMP <=> ADP + UDP (R00158, EC 2.7.4.22). Catalysed by uridylate kinase: pyrH (PH603_08660).
2. UDP <=> UTP. ATP + UDP <=> ADP + UTP (R00156, EC 2.7.4.6). Catalysed by nucleoside-diphosphate kinase: ndk.
3. UTP => CTP. ATP + UTP + Ammonia <=> ADP + Orthophosphate + CTP (R00571, EC 6.3.4.2). Catalysed by CTP synthase: PH603_10405. Alternatively: ATP + UTP + L-Glutamine + H2O <=> ADP + Orthophosphate + CTP + L-Glutamate (R00573, EC 6.3.4.2). Catalysed by CTP synthase: PH603_10405.
4. CTP <=> CDP. ATP + CDP <=> ADP + CTP (R00570, EC 2.7.4.6). Catalysed by nucleoside-diphosphate kinase: ndk.

Reaction sequence 5:
1. IMP => N6-(1,2-Dicarboxyethyl)-AMP. GTP + IMP + L-Aspartate <=> GDP + Orthophosphate + N6-(1,2-Dicarboxyethyl)-AMP (R01135, EC 6.3.4.4). Catalysed by adenylosuccinate synthase: PH603_14620.
2. N6-(1,2-Dicarboxyethyl)-AMP => AMP. N6-(1,2-Dicarboxyethyl)-AMP <=> Fumarate + AMP (R01083, EC 4.3.2.2). Catalysed by adenylosuccinate lyase: purB (PH603_13250).
3. AMP <=> ADP. ATP + AMP <=> 2 ADP (R00127, EC 2.7.4.3). Catalysed by adenylate kinase: PH603_07770.
4. ADP <=> ATP. ATP + NDP <=> ADP + Nucleoside triphosphate (R00331, EC 2.7.4.6). Catalysed by nucleoside-diphosphate kinase: ndk.

Reaction sequence 6 (genes listed for only part of it):
1. AMP => IMP. Reaction R00181. No gene is listed for this step.
2. IMP => Inosine. IMP + H2O <=> Inosine + Orthophosphate (R01126, EC 3.1.3.5). Catalysed by 5'/3'-nucleotidase: surE (PH603_11290).
3. From the substrate of step 1: AMP => Adenosine. AMP + H2O <=> Adenosine + Orthophosphate (R00183, EC 3.1.3.5). Catalysed by 5'/3'-nucleotidase: surE.
4. Adenosine => Inosine. Adenosine + H2O <=> Inosine + Ammonia (R01560, EC 3.5.4.4). Catalysed by purine-nucleoside/S-methyl-5'-thioadenosine phosphorylase / adenosine deaminase: PH603_05310.
5. Inosine <=> Hypoxanthine. Inosine + Orthophosphate <=> Hypoxanthine + alpha-D-Ribose 1-phosphate (R01863, EC 2.4.2.1). Catalysed by purine-nucleoside phosphorylase: PH603_14340; purine-nucleoside/S-methyl-5'-thioadenosine phosphorylase / adenosine deaminase: PH603_05310.
6. Hypoxanthine => Xanthine. Reaction R01768 or R01769. No gene is listed for this step.
7. Xanthine => Urate. Reaction R02103 or R02107. No gene is listed for this step.

Reaction sequence 7 (genes listed for only part of it):
1. GMP => Guanosine. GMP + H2O <=> Guanosine + Orthophosphate (R01227, EC 3.1.3.5). Catalysed by 5'/3'-nucleotidase: surE.
2. Guanosine <=> Guanine. Guanosine + Orthophosphate <=> Guanine + alpha-D-Ribose 1-phosphate (R02147, EC 2.4.2.1). Catalysed by purine-nucleoside phosphorylase: PH603_14340; purine-nucleoside/S-methyl-5'-thioadenosine phosphorylase / adenosine deaminase: PH603_05310.
3. Guanine => Xanthine. Reaction R01676. No gene is listed for this step.
4. Xanthine => Urate. Reaction R02103 or R02107. No gene is listed for this step.

Further reactions:
* Hypoxanthine => IMP. IMP + Diphosphate <=> Hypoxanthine + 5-Phospho-alpha-D-ribose 1-diphosphate (R01132, EC 2.4.2.8). Catalysed by hypoxanthine phosphoribosyltransferase: PH603_04210.
* dGTP => Deoxyguanosine. dGTP + H2O <=> Deoxyguanosine + Triphosphate (R01856, EC 3.1.5.1). Catalysed by dGTPase: PH603_11345.
* dGMP => Deoxyguanosine. dGMP + H2O <=> Deoxyguanosine + Orthophosphate (R01968, EC 3.1.3.5). Catalysed by 5'/3'-nucleotidase: surE.
* Deoxyguanosine <=> Guanine. Deoxyguanosine + Orthophosphate <=> Guanine + 2-Deoxy-D-ribose 1-phosphate (R01969, EC 2.4.2.1). Catalysed by purine-nucleoside phosphorylase: PH603_14340.
* Guanine => GMP. GMP + Diphosphate <=> Guanine + 5-Phospho-alpha-D-ribose 1-diphosphate (R01229, EC 2.4.2.8). Catalysed by hypoxanthine phosphoribosyltransferase: PH603_04210.
* dGMP <=> dGDP. ATP + dGMP <=> ADP + dGDP (R02090, EC 2.7.4.8). Catalysed by guanylate kinase: gmk.
* Uracil => UMP. UMP + Diphosphate <=> Uracil + 5-Phospho-alpha-D-ribose 1-diphosphate (R00966, EC 2.4.2.9). Catalysed by uracil phosphoribosyltransferase: upp (PH603_14330).
* UMP => Uridine. UMP + H2O <=> Uridine + Orthophosphate (R00963, EC 3.1.3.5). Catalysed by 5'/3'-nucleotidase: surE.
* CMP => Cytidine. CMP + H2O <=> Cytidine + Orthophosphate (R00511, EC 3.1.3.5). Catalysed by 5'/3'-nucleotidase: surE.
* CMP <=> CDP. ATP + CMP <=> ADP + CDP (R00512, EC 2.7.4.25). Catalysed by CMP/dCMP kinase: cmk (PH603_03105).
* Cytidine => Uridine. Cytidine + H2O <=> Uridine + Ammonia (R01878, EC 3.5.4.5). Catalysed by cytidine deaminase: PH603_14325.
* dUMP => dUDP. ATP + dUMP <=> ADP + dUDP (R02098, EC 2.7.4.9). Catalysed by dTMP kinase: tmk.
* dUMP => Deoxyuridine. dUMP + H2O <=> Deoxyuridine + Orthophosphate (R02102, EC 3.1.3.5). Catalysed by 5'/3'-nucleotidase: surE.
* Deoxyuridine => dUMP. ATP + Deoxyuridine <=> ADP + dUMP (R02099, EC 2.7.1.21). Catalysed by thymidine kinase: PH603_08475.
* dCMP => Deoxycytidine. dCMP + H2O <=> Deoxycytidine + Orthophosphate (R01664, EC 3.1.3.5). Catalysed by 5'/3'-nucleotidase: surE.
* dCMP <=> dCDP. ATP + dCMP <=> ADP + dCDP (R01665, EC 2.7.4.25). Catalysed by CMP/dCMP kinase: cmk.
* Deoxycytidine => Deoxyuridine. Deoxycytidine + H2O <=> Deoxyuridine + Ammonia (R02485, EC 3.5.4.5). Catalysed by cytidine deaminase: PH603_14325.
* dCTP => dUTP. dCTP + H2O <=> dUTP + Ammonia (R02325, EC 3.5.4.13). Catalysed by dCTP deaminase: dcd (PH603_03710).
* dTMP => Thymidine. dTMP + H2O <=> Thymidine + Orthophosphate (R01569, EC 3.1.3.5). Catalysed by 5'/3'-nucleotidase: surE.
* Thymidine => dTMP. ATP + Thymidine <=> ADP + dTMP (R01567, EC 2.7.1.21). Catalysed by thymidine kinase: PH603_08475.
* Thymidine <=> Thymine. Thymidine + Orthophosphate <=> Thymine + 2-Deoxy-D-ribose 1-phosphate (R01570, EC 2.4.2.4). Catalysed by thymidine phosphorylase: deoA (PH603_14320).
* dTTP => dTMP. dTTP + H2O <=> dTMP + Diphosphate (R11323, EC 3.6.1.9, 3.6.1.-). Catalysed by nucleoside triphosphate diphosphatase: mazG (PH603_10280); nucleoside triphosphate pyrophosphatase: PH603_02335, PH603_03665.
* Adenosine <=> Adenine. Adenosine + Orthophosphate <=> Adenine + alpha-D-Ribose 1-phosphate (R01561, EC 2.4.2.1). Catalysed by purine-nucleoside phosphorylase: PH603_14340; purine-nucleoside/S-methyl-5'-thioadenosine phosphorylase / adenosine deaminase: PH603_05310.
* Xanthine => Xanthosine 5'-phosphate. Xanthosine 5'-phosphate + Diphosphate <=> Xanthine + 5-Phospho-alpha-D-ribose 1-diphosphate (R02142, EC 2.4.2.8). Catalysed by hypoxanthine phosphoribosyltransferase: PH603_04210.
* Xanthosine 5'-phosphate => Xanthosine. Xanthosine 5'-phosphate + H2O <=> Xanthosine + Orthophosphate (R02719, EC 3.1.3.5). Catalysed by 5'/3'-nucleotidase: surE.
* Xanthosine <=> Xanthine. Xanthosine + Orthophosphate <=> Xanthine + alpha-D-Ribose 1-phosphate (R02297, EC 2.4.2.1). Catalysed by purine-nucleoside phosphorylase: PH603_14340.
* ATP => AMP. ATP + H2O <=> AMP + Diphosphate (R00087, EC 3.6.1.9). Catalysed by nucleoside triphosphate diphosphatase: mazG.
* GTP => GMP. GTP + H2O <=> GMP + Diphosphate (R00426, EC 3.6.1.9). Catalysed by nucleoside triphosphate diphosphatase: mazG.
* UTP => UMP. UTP + H2O <=> UMP + Diphosphate (R00662, EC 3.6.1.9, 3.6.1.-). Catalysed by nucleoside triphosphate diphosphatase: mazG; nucleoside triphosphate pyrophosphatase: PH603_02335, PH603_03665.
* CTP => CMP. CTP + H2O <=> CMP + Diphosphate (R00515, EC 3.6.1.9, 3.6.1.-). Catalysed by nucleoside triphosphate diphosphatase: mazG; nucleoside triphosphate pyrophosphatase: PH603_02335, PH603_03665.
* XTP => Xanthosine 5'-phosphate. XTP + H2O <=> Xanthosine 5'-phosphate + Diphosphate (R02720, EC 3.6.1.66). Catalysed by XTP/dITP diphosphohydrolase: rdgB (PH603_02215).
* dIDP <=> dITP. ATP + dIDP <=> ADP + dITP (R03530, EC 2.7.4.6). Catalysed by nucleoside-diphosphate kinase: ndk.
* dITP => 2'-Deoxyinosine 5'-phosphate. dITP + H2O <=> 2'-Deoxyinosine 5'-phosphate + Diphosphate (R03531, EC 3.6.1.66). Catalysed by XTP/dITP diphosphohydrolase: rdgB.
* 2'-Deoxyinosine 5'-phosphate => Deoxyinosine. 2'-Deoxyinosine 5'-phosphate + H2O <=> Deoxyinosine + Orthophosphate (R12958, EC 3.1.3.5). Catalysed by 5'/3'-nucleotidase: surE.
* Deoxyinosine <=> Hypoxanthine. Deoxyinosine + Orthophosphate <=> Hypoxanthine + 2-Deoxy-D-ribose 1-phosphate (R02748, EC 2.4.2.1). Catalysed by purine-nucleoside phosphorylase: PH603_14340.
* IDP <=> ITP. ATP + IDP <=> ADP + ITP (R00722, EC 2.7.4.6). Catalysed by nucleoside-diphosphate kinase: ndk.
* dAMP <=> dADP. ATP + dAMP <=> ADP + dADP (R01547, EC 2.7.4.3). Catalysed by adenylate kinase: PH603_07770.
* dAMP => Deoxyadenosine. dAMP + H2O <=> Deoxyadenosine + Orthophosphate (R02088, EC 3.1.3.5). Catalysed by 5'/3'-nucleotidase: surE.
* Deoxyadenosine <=> Adenine. Deoxyadenosine + Orthophosphate <=> Adenine + 2-Deoxy-D-ribose 1-phosphate (R02557, EC 2.4.2.1). Catalysed by purine-nucleoside phosphorylase: PH603_14340.

The pathway described above: Nucleotide metabolism - Gimibacter soli
KEGG pathway gso01232
Class: Pathway map

Modules complete in this genome:
* Adenine ribonucleotide biosynthesis, IMP => ADP,ATP (M00049)
* Guanine ribonucleotide biosynthesis, IMP => GDP,GTP (M00050)
* Pyrimidine ribonucleotide biosynthesis, UMP => UDP/UTP,CDP/CTP (M00052)
* Deoxyribonucleotide biosynthesis, ADP/GDP/CDP/UDP => dATP/dGTP/dCTP/dUTP (M00053)
* Pyrimidine deoxyribonucleotide biosynthesis, UDP => dTTP (M00938)
